AGORA2 Escherichia coli 3003: genome-scale metabolic model of Escherichia coli 3003 (version 2.01)
AGORA2 reconstructs the metabolism of human-associated microbes: drafts from KBase/ModelSEED refined with the DEMETER pipeline (Heinken et al. 2023, PMID 36658342).

The model has 3567 reactions, 3103 metabolites and 1405 genes. Metabolites by compartment: cytosol 1999, extracellular space 552, periplasm 552.

Subsystems (reactions, genes):
- Transport, periplasmatic: 1139, 0
- Exchange/demand reaction: 573, 112
- Glycerophospholipid metabolism: 205, 75
- Drug metabolism: 182, 4
- Fatty acid synthesis: 132, 14
- Nucleotide interconversion: 86, 79
- Arginine and proline metabolism: 45, 68
- Reactions with no subsystem: 41, 19
- Cell wall biosynthesis: 39, 37
- Glycolysis/gluconeogenesis: 38, 71
- Xenobiotics metabolism: 35, 42
- Pyruvate metabolism: 33, 77
- Valine, leucine, and isoleucine metabolism: 32, 38
- Lipopolysaccharide biosynthesis: 31, 32
- Pentose and glucuronate interconversions: 30, 54
- Pentose phosphate pathway: 30, 41
- Methionine and cysteine metabolism: 30, 39
- Folate metabolism: 29, 32
- Fructose and mannose metabolism: 29, 62
- Ubiquinone and other terpenoid-quinone biosynthesis: 28, 17
- Citric acid cycle: 26, 46
- Starch and sucrose metabolism: 26, 28
- Flavonoid, isoflavonoid, and polyphenol metabolism: 23, 23
- Glycine, serine, alanine, and threonine metabolism: 23, 42
- Pyrimidine synthesis: 23, 20
- Glyoxylate and dicarboxylate metabolism: 21, 43
- Lysine metabolism: 21, 25
- Fatty acid oxidation: 21, 23
- Vitamin B12 metabolism: 21, 15
- Phenylalanine metabolism: 21, 28
- NAD metabolism: 20, 29
- Terpenoid backbone biosynthesis: 20, 17
- Biotin metabolism: 19, 12
- Tryptophan metabolism: 18, 28
- Aminosugar metabolism: 18, 32
- Peptide metabolism: 18, 9
- Purine catabolism: 17, 28
- Propanoate metabolism: 16, 36
- Pyrimidine catabolism: 16, 21
- Miscellaneous: 16, 30
- Vitamin B2 metabolism: 16, 24
- Histidine metabolism: 16, 19
- Vitamin B6 metabolism: 15, 21
- Thiamine metabolism: 15, 22
- Galactose metabolism: 15, 22
- Sulfur metabolism: 14, 21
- CoA synthesis: 13, 11
- Purine synthesis: 13, 14
- Sphingolipid metabolism: 13, 7
- Glutathione metabolism: 12, 23
- Glutamate metabolism: 12, 19
- Alanine and aspartate metabolism: 12, 18
- Inositol phosphate metabolism: 11, 10
- Tyrosine metabolism: 9, 22
- Butanoate metabolism: 9, 10
- Heme synthesis: 9, 12
- Ascorbate and aldarate metabolism: 8, 13
- Beta-alanine metabolism: 8, 19
- Urea cycle: 8, 17
- N-glycan degradation: 8, 8
- Nucleotide sugar metabolism: 7, 13
- Bile acid metabolism: 6, 2
- Others: 6, 8
- Methane metabolism: 5, 5
- Plant polysaccharide degradation: 5, 4
- Cholesterol metabolism: 5, 5
- O-glycan degradation: 5, 3
- Unassigned: 5, 8
- Benzoate degradation: 4, 4
- Aminobenzoate degradation: 4, 6
- Nucleotide salvage pathway: 4, 6
- Phenylpropanoid biosynthesis: 4, 2
- Squalene and cholesterol synthesis: 4, 10
- Geraniol degradation: 4, 9
- Nitrogen metabolism: 4, 4
- Vitamin A metabolism: 4, 14
- Zeatin biosynthesis: 3, 3
- Fluorobenzoate degradation: 3, 1
- Steroid metabolism: 3, 5
- Tetrahydrobiopterin metabolism: 3, 2
- Primary amine metabolism: 3, 4
- Fatty acid biosynthesis: 3, 2
- Taurine and hypotaurine metabolism: 3, 7
- ROS detoxification: 3, 8
- Toluene degradation: 2, 3
- Atrazine degradation: 2, 2
- Oxidative phosphorylation: 2, 3
- Biosynthesis of siderophore group nonribosomal peptides: 2, 3
- Diterpenoid biosynthesis: 2, 1
- tRNA Charging: 2, 3
- Bile acid synthesis: 2, 12
- Histone phosphorylation: 2, 5
- Limonene and pinene degradation: 2, 3
- Naphthalene degradation: 2, 4
- CoA catabolism: 2, 3
- Isoquinoline alkaloid biosynthesis: 2, 2
- Selenoamino acid metabolism: 2, 4
- Carbon fixation pathways in prokaryotes: 1, 4
- Glycine, serine and threonine metabolism: 1, 1
- Ether lipid metabolism: 1, 1
- Transport, extracellular: 1, 0
- C5-branched dibasic acid metabolism: 1, 2
- Nicotine degradation: 1, 1
- Heparan sulfate degradation: 1, 1
- Inorganic ion metabolism: 1, 1
- Glycosphingolipid metabolism: 1, 1
- Arachidonic acid metabolism: 1, 2
- D-Arginine and D-ornithine metabolism: 1, 2
- Cyanoamino acid metabolism: 1, 2
- Lipoate metabolism: 1, 2
- Carbon fixation in photosynthetic organisms: 1, 1